One subsystem of Model Exported from COBRA Toolbox (emilpaulitz/PCM), a genome-scale metabolic model of an organism or community that the file does not name: 6 reactions and 4 genes.

1. geranylgeranyl-diphosphate:homogentisate geranylgeranyltransferase, EC 2.5.1.116
   Geranylgeranyl_diphosphate + Homogentisate → CO2, carbon dioxide + Diphosphate, Pyrophosphate + 6-Geranylgeranyl-2-methylbenzene-1,4-diol  (chloroplast)
   Genes: Os06g0646900
   Note: Imported from aragem model, gpr from Uniprot

2. S-adenosyl-L-methionine:6-geranylgeranyl-2-methylbenzene-1,4-diol C3-methyltransferase, EC 2.1.1.295
   S-Adenosylmethionine + 6-Geranylgeranyl-2-methylbenzene-1,4-diol ⇌ Adenosylhomocysteine + H+, proton + 6-Geranylgeranyl-2,3-dimethylbenzene-1,4-diol  (chloroplast)
   Genes: At3g63410

3. S-adenosyl-L-methionine:gamma-tocotrienol 5-O-methyltransferase, EC 2.1.1.95
   S-Adenosylmethionine + gamma-Tocotrienol ⇌ Adenosylhomocysteine + H+, proton + alpha-Tocotrienol  (chloroplast)
   Genes: At1g64970

4. S-adenosyl-L-methionine:delta-tocotrienol 5-O-methyltransferase, EC 2.1.1.95
   S-Adenosylmethionine + delta-Tocotrienol ⇌ Adenosylhomocysteine + H+, proton + beta-Tocotrienol  (chloroplast)
   Genes: At1g64970

5. gamma-tocotrienol lyase (decyclizing), EC 5.5.1.24
   gamma-Tocotrienol ⇌ 6-Geranylgeranyl-2,3-dimethylbenzene-1,4-diol  (chloroplast)
   Genes: At4g32770

6. delta-tocotrienol lyase (decyclizing), EC 5.5.1.24
   delta-Tocotrienol ⇌ 6-Geranylgeranyl-2-methylbenzene-1,4-diol  (chloroplast)
   Genes: At4g32770

Subsystem: MetaCyc:vitamin E biosynthesis (tocotrienols)